KBase model GCF_001457475.1: Galactose metabolism
Organism: Achromobacter xylosoxidans
4 reactions and 11 genes.
The model file names no subsystems; reactions are grouped by the subsystem or pathway that their identifiers have in BiGG, VMH, KEGG or MetaCyc, so a group may be only a fragment of its pathway.

- D-Galactonate -> H2O + 2-Dehydro-3-deoxy-D-galactonate in the cytosol. D-Galactonate hydro-lyase (EC 4.2.1.6), encoded by AT699_RS27410.
- ATP + 2-Dehydro-3-deoxy-D-galactonate <-> ADP + H+ + 2-Dehydro-3-deoxy-D-galactonate 6-phosphate in the cytosol. ATP:2-dehydro-3-deoxy-galactonokinase (EC 2.7.1.178, 2.7.1.58), encoded by AT699_RS27400.
- 2-Dehydro-3-deoxy-D-galactonate 6-phosphate <-> Pyruvate + Glyceraldehyde3-phosphate in the cytosol. 2-dehydro-3-deoxy-D-galactonate-6-phosphate D-glyceraldehyde-3-phosphate-lyase (pyruvate-forming) (EC 4.1.2.21, 4.1.2.55), encoded by AT699_RS27405.
- UDP-glucose <-> UDP-galactose in the cytosol. UDPglucose 4-epimerase (EC 5.1.3.2), encoded by AT699_RS26665 and AT699_RS21480 and AT699_RS26570 and AT699_RS29960 and AT699_RS23090 and AT699_RS14350 and AT699_RS27335 and AT699_RS29875.

Genes: AT699_RS27410, AT699_RS26665, AT699_RS21480, AT699_RS26570, AT699_RS29960, AT699_RS23090, AT699_RS14350, AT699_RS27335, AT699_RS29875, AT699_RS27400, AT699_RS27405